One subsystem of PlantCoreMetabolism v2.0.0 (sshameer/Sorghum), a genome-scale metabolic model of an organism or community that the file does not name: 3 reactions.

1. RXN0-5224:NIL, EC 4.2.1.1
   CARBON-DIOXIDE + H2O ⇌ H2CO3 + H+  (cytoplasm)

2. RXN0-5224:NIL, EC 4.2.1.1
   CARBON-DIOXIDE + H2O ⇌ H2CO3 + H+  (plastid)

3. RXN0-5224:NIL, EC 4.2.1.1
   H2O + CARBON-DIOXIDE ⇌ H2CO3 + H+  (mitochondrion)

Subsystem: cyanatedegradation